One subsystem of AGORA2 Campylobacter coli 2685, a genome-scale metabolic model of Campylobacter coli 2685, version 2.01: 10 reactions and 14 genes.

1. 4-amino-5-hydroxymethyl-2-methylpyrimidine synthetase
   5-amino-1-(5-phospho-D-ribosyl)imidazole + H2O → 4-Amino-5-hydroxymethyl-2-methylpyrimidine + glycolaldehyde + 0.5 O2 + phosphate  (cytosol)
   Genes: CCO112_RS06295

2. hydroxymethylpyrimidine kinase (ATP), EC 2.7.1.49
   4-Amino-5-hydroxymethyl-2-methylpyrimidine + ATP → 4-Amino-2-methyl-5-phosphomethylpyrimidine + ADP + H+  (cytosol)
   Genes: CCO112_RS03385

3. phosphomethylpyrimidine kinase, EC 2.7.4.7
   4-Amino-2-methyl-5-phosphomethylpyrimidine + ATP → 2-Methyl-4-amino-5-hydroxymethylpyrimidine diphosphate + ADP  (cytosol)
   Genes: 887318.3.1134_18.peg

4. thiamine-phosphate diphosphorylase, EC 2.5.1.3
   2-Methyl-4-amino-5-hydroxymethylpyrimidine diphosphate + 4-Methyl-5-(2-phosphoethyl)-thiazole + H+ → Diphosphate + Thiamin monophosphate  (cytosol)
   Genes: CCO112_RS03390

5. thiamine-phosphate kinase, EC 2.7.4.16
   ATP + Thiamin monophosphate → ADP + Thiamine diphosphate  (cytosol)
   Genes: WP_002779256.1 or CCO112_RS01405

6. Thiamine-phosphate diphosphorylase
   2-Methyl-4-amino-5-hydroxymethylpyrimidine diphosphate + 4-Methyl-5-[2-(phosphonooxy)ethyl]-1,3-thiazole-2-carboxylate + 2 H+ ⇌ CO2 + Diphosphate + Thiamin monophosphate  (cytosol)
   Genes: 887318.3.1088_5.peg or 887318.3.1133_5.peg

7. 4-amino-2-methyl-5-phosphomethylpyrimidine synthetase
   5-amino-1-(5-phospho-D-ribosyl)imidazole + H2O + NAD+ → 4-Amino-2-methyl-5-phosphomethylpyrimidine + 2 Formate + 3 H+ + NADH  (cytosol)

8. 4-amino-2-methyl-5-phosphomethylpyrimidine synthetase
   5-amino-1-(5-phospho-D-ribosyl)imidazole + S-Adenosyl-L-methionine → 4-Amino-2-methyl-5-phosphomethylpyrimidine + carbon monoxide + 5-Deoxyadenosine + Formate + 2 H+ + L-methionine  (cytosol)
   Genes: 887318.3.536_16.peg

9. Thiazole synthase
   1-deoxy-D-xylulose 5-phosphate + Iminoglycine + Thiocarboxy-[ThiS protein] ⇌ 2-[(2R,5Z)-2-Carboxy-4-methylthiazol-5(2H)-ylidene]ethyl phosphate + 2 H2O + H+ + [ThiS protein]  (cytosol)
   Genes: 887318.3.1090.peg

10. thiazole phosphate synthesis
   ATP + L-cysteine + 1-deoxy-D-xylulose 5-phosphate + L-tyrosine → 4-Hydroxy-benzyl alcohol + 4-Methyl-5-(2-phosphoethyl)-thiazole + L-alanine + AMP + CO2 + H2O + H+ + Diphosphate  (cytosol)
   Genes: CCO112_RS03585 and CCO112_RS03590 and unknown gene and CCO112_RS05935 and CCO112_RS03580 and unknown gene

Genes: CCO112_RS06295, 887318.3.536_16.peg, 887318.3.1090.peg, CCO112_RS03385, 887318.3.1134_18.peg, CCO112_RS03585, CCO112_RS03590, CCO112_RS05935, CCO112_RS03580, WP_002779256.1, CCO112_RS01405, CCO112_RS03390, 887318.3.1088_5.peg, 887318.3.1133_5.peg

Subsystem: Thiamine metabolism